One subsystem of Path2Models BMID000000142717, a genome-scale metabolic model of Pseudomonas aeruginosa NCGM2.S1: 3 reactions and 6 genes.
The model assigns no subsystems; reactions are grouped by the KEGG pathway of their KEGG reaction, so a group may be only a fragment of its pathway. Arrows are two-way because the pipeline did not curate directions.

reaction | equation | compartment | EC | gene rule | PMID
4-(2-Aminoethyl)-1,2-benzenediol:oxygen oxidoreductase(deaminating)(flavin-containing) | H2O + dopamine + dioxygen <-> 3,4-dihydroxyphenylacetaldehyde + NH4(+) + hydrogen peroxide | intracellular | 1.4.3.21, 1.4.3.4, 1.4.3.6, 1.4.9.2 | NCGM2_5776 | -
L-Tyrosine:oxygen oxidoreductase (deaminating) | H(+) + H2O + dioxygen + L-tyrosine zwitterion <-> H(+) + NH4(+) + 3-(4-hydroxyphenyl)pyruvate + hydrogen peroxide | intracellular | 1.4.3.2 | NCGM2_1156 or NCGM2_1646 or NCGM2_3539 or NCGM2_4266 or NCGM2_4276 | -
L-tyrosine:2-oxoglutarate aminotransferase | 2-oxoglutarate + L-tyrosine zwitterion <-> 3-(4-hydroxyphenyl)pyruvate + L-glutamate | intracellular | 2.6.1.1, 2.6.1.5, 2.6.1.57, 2.6.1.9 | NCGM2_1156 or NCGM2_3539 or NCGM2_4276 or NCGM2_1646 or NCGM2_4266 | -

Genes: NCGM2_5776, NCGM2_1156, NCGM2_3539, NCGM2_4276, NCGM2_1646, NCGM2_4266

Subsystem: Isoquinoline alkaloid biosynthesis